One subsystem of Automatically generated from KEGG database (eljungqvist/eciGEL), a genome-scale metabolic model of an organism or community that the file does not name: 10 reactions and 11 genes.

1. L-tyrosine:2-oxoglutarate aminotransferase, EC 2.6.1.1, 2.6.1.5, 2.6.1.9, 2.6.1.57
   2-Oxoglutarate + L-Tyrosine <=> L-Glutamate + 3-(4-Hydroxyphenyl)pyruvate  (cytosol)
   Genes: IB49_02630 or IB49_06635 or IB49_03080
   Note: Included by getKEGGModelForOrganism (using HMMs)

2. 4-Coumarate:CoA ligase (AMP-forming), EC 6.2.1.12
   ATP + CoA + 4-Coumarate <=> Diphosphate + AMP + p-Coumaroyl-CoA  (cytosol)
   Genes: IB49_05325
   Note: Included by getKEGGModelForOrganism (using HMMs)

3. R04990, EC 2.1.1.201
   S-Adenosyl-L-methionine + 2-Octaprenyl-6-methoxy-1,4-benzoquinone <=> S-Adenosyl-L-homocysteine + H+ + 2-Octaprenyl-3-methyl-6-methoxy-1,4-benzoquinone  (cytosol)
   Genes: IB49_02830
   Note: Included by getKEGGModelForOrganism (using HMMs)

4. 2-succinyl-5-enolpyruvyl-6-hydroxy-3-cyclohexene-1-carboxylate synthase, EC 2.2.1.9
   2-Oxoglutarate + H+ + Isochorismate <=> CO2 + 2-Succinyl-5-enolpyruvyl-6-hydroxy-3-cyclohexene-1-carboxylate  (cytosol)
   Genes: IB49_06255
   Note: Included by getKEGGModelForOrganism (using HMMs)

5. 2-succinyl-6-hydroxy-2,4-cyclohexadiene-1-carboxylate synthase, EC 4.2.99.20
   2-Succinyl-5-enolpyruvyl-6-hydroxy-3-cyclohexene-1-carboxylate => Pyruvate + (1R,6R)-6-Hydroxy-2-succinylcyclohexa-2,4-diene-1-carboxylate  (cytosol)
   Genes: IB49_06255
   Note: Included by getKEGGModelForOrganism (using HMMs)

6. (1R,6R)-6-hydroxy-2-succinylcyclohexa-2,4-diene-1-carboxylate hydrolyase (2-succinylbenzoate-forming), EC 4.2.1.113
   (1R,6R)-6-Hydroxy-2-succinylcyclohexa-2,4-diene-1-carboxylate => H2O + 2-Succinylbenzoate  (cytosol)
   Genes: IB49_14910
   Note: Included by getKEGGModelForOrganism (using HMMs)

7. O-Succinylbenzoate:CoA ligase (AMP-forming), EC 6.2.1.26
   ATP + CoA + 2-Succinylbenzoate <=> Diphosphate + AMP + 2-Succinylbenzoyl-CoA  (cytosol)
   Genes: IB49_06240
   Note: Included by getKEGGModelForOrganism (using HMMs)

8. 4-(2-carboxyphenyl)-4-oxobutanoyl-CoA dehydratase (cyclizing), EC 4.1.3.36
   H+ + 2-Succinylbenzoyl-CoA => H2O + 1,4-Dihydroxy-2-naphthoyl-CoA  (cytosol)
   Genes: IB49_06250
   Note: Included by getKEGGModelForOrganism (using HMMs)

9. 6-amino-6-deoxyfutalosine ribohydrolase, EC 3.2.2.30
   H2O + 6-Amino-6-deoxyfutalosine => Adenine + Dehypoxanthine futalosine  (cytosol)
   Genes: IB49_04580
   Note: Included by getKEGGModelForOrganism (using HMMs)

10. all-trans-polyprenyl-diphosphate:1,4-dihydroxy-2-naphthoate polyprenyltransferase, EC 2.5.1.74
   1,4-Dihydroxy-2-naphthoate + all-trans-Polyprenyl diphosphate => CO2 + Diphosphate + Demethylmenaquinol  (cytosol)
   Genes: IB49_06270
   Note: Included by getKEGGModelForOrganism (using HMMs)

Genes: IB49_02630, IB49_06635, IB49_03080, IB49_05325, IB49_06240, IB49_14910, IB49_02830, IB49_06250, IB49_06255, IB49_04580, IB49_06270

Subsystem: Ubiquinone and other terpenoid-quinone biosynthesis